A KEGG organism pathway
Organism: Capnocytophaga sp. H2931 (Prokaryotes > Bacteria > Bacteroidota > Capnocytophaga)
The steps and any description are KEGG's general ones. This genome's genes are matched to them by orthology.

Reaction sequence 1
(1) Pantothenate => D-4'-Phosphopantothenate. ATP + Pantothenate <=> ADP + D-4'-Phosphopantothenate (R03018, EC 2.7.1.33). Catalysed by type III pantothenate kinase: CGC52_03915.
(2) D-4'-Phosphopantothenate => (R)-4'-Phosphopantothenoyl-L-cysteine. CTP + D-4'-Phosphopantothenate + L-Cysteine <=> CMP + Diphosphate + (R)-4'-Phosphopantothenoyl-L-cysteine (R04231, EC 6.3.2.5). Catalysed by phosphopantothenoylcysteine decarboxylase / phosphopantothenate---cysteine ligase: coaBC (CGC52_02280).
(3) (R)-4'-Phosphopantothenoyl-L-cysteine => Pantetheine 4'-phosphate. (R)-4'-Phosphopantothenoyl-L-cysteine <=> Pantetheine 4'-phosphate + CO2 (R03269, EC 4.1.1.36). Catalysed by phosphopantothenoylcysteine decarboxylase / phosphopantothenate---cysteine ligase: coaBC.
(4) Pantetheine 4'-phosphate <=> Dephospho-CoA. ATP + Pantetheine 4'-phosphate <=> Diphosphate + Dephospho-CoA (R03035, EC 2.7.7.3). Catalysed by pantetheine-phosphate adenylyltransferase: CGC52_00100.
(5) Dephospho-CoA => CoA. ATP + Dephospho-CoA <=> ADP + CoA (R00130, EC 2.7.1.24). Catalysed by dephospho-CoA kinase: CGC52_10185.

Reaction sequence 2 (genes listed for only part of it)
(1) L-Valine <=> 3-Methyl-2-oxobutanoic acid. L-Valine + 2-Oxoglutarate <=> 3-Methyl-2-oxobutanoic acid + L-Glutamate (R01214, EC 2.6.1.42). Catalysed by branched-chain amino acid aminotransferase: CGC52_09835, CGC52_10450.
(2) 3-Methyl-2-oxobutanoic acid => 2-Dehydropantoate. 5,10-Methylenetetrahydrofolate + 3-Methyl-2-oxobutanoic acid + H2O <=> Tetrahydrofolate + 2-Dehydropantoate (R01226, EC 2.1.2.11). Catalysed by 3-methyl-2-oxobutanoate hydroxymethyltransferase: panB (CGC52_00850).
(3) 2-Dehydropantoate <=> (R)-Pantoate. Reaction R02472. No gene is listed for this step.
(4) New starting compound: L-Aspartate => beta-Alanine. L-Aspartate <=> beta-Alanine + CO2 (R00489, EC 4.1.1.11). Catalysed by aspartate 1-decarboxylase: CGC52_00675.
(5) (R)-Pantoate + beta-Alanine => Pantothenate. ATP + (R)-Pantoate + beta-Alanine <=> AMP + Diphosphate + Pantothenate (R02473, EC 6.3.2.1). Catalysed by pantoate--beta-alanine ligase: CGC52_01780.

Further reactions
CoA + Apo-[acyl-carrier protein] => Acyl-carrier protein + Adenosine 3',5'-bisphosphate. CoA + Apo-[acyl-carrier protein] <=> Adenosine 3',5'-bisphosphate + Acyl-carrier protein (R01625, EC 2.7.8.-). Catalysed by 4'-phosphopantetheinyl transferase: CGC52_03400.
Acyl-carrier protein => Pantetheine 4'-phosphate + Apo-[acyl-carrier protein]. Acyl-carrier protein + H2O <=> Pantetheine 4'-phosphate + Apo-[acyl-carrier protein] (R01623, EC 3.1.4.14). Catalysed by acyl carrier protein phosphodiesterase: CGC52_04215.
Pyruvate => (S)-2-Acetolactate. (S)-2-Acetolactate + CO2 <=> 2 Pyruvate (R00226, EC 2.2.1.6). Catalysed by acetolactate synthase I/II/III large subunit: ilvB (CGC52_01315); acetolactate synthase I/III small subunit: ilvN (CGC52_01310).
(S)-2-Acetolactate => (R)-2,3-Dihydroxy-3-methylbutanoate. (R)-2,3-Dihydroxy-3-methylbutanoate + NADP+ <=> (S)-2-Acetolactate + NADPH + H+ (R04439, EC 1.1.1.86). Catalysed by ketol-acid reductoisomerase: CGC52_01305.
(R)-2,3-Dihydroxy-3-methylbutanoate => 3-Methyl-2-oxobutanoic acid. (R)-2,3-Dihydroxy-3-methylbutanoate <=> 3-Methyl-2-oxobutanoic acid + H2O (R04441, EC 4.2.1.9). Catalysed by dihydroxy-acid dehydratase: ilvD (CGC52_01325).
Pantetheine => Pantetheine 4'-phosphate. ATP + Pantetheine <=> ADP + Pantetheine 4'-phosphate (R02971, EC 2.7.1.33). Catalysed by type III pantothenate kinase: CGC52_03915.
N-((R)-Pantothenoyl)-L-cysteine => (R)-4'-Phosphopantothenoyl-L-cysteine. ATP + N-((R)-Pantothenoyl)-L-cysteine <=> ADP + (R)-4'-Phosphopantothenoyl-L-cysteine (R04391, EC 2.7.1.33). Catalysed by type III pantothenate kinase: CGC52_03915.

The pathway described above: Pantothenate and CoA biosynthesis - Capnocytophaga sp. H2931
KEGG pathway capq00770
Class: Metabolism > Metabolism of cofactors and vitamins

Modules complete in this genome
Valine/isoleucine biosynthesis, pyruvate => valine / 2-oxobutanoate => isoleucine (M00019)
Coenzyme A biosynthesis, pantothenate => CoA (M00120)
